One subsystem of EhepatopenaeiTH1 (maureencarey/paradigm), a genome-scale metabolic model of an organism or community that the file does not name: 3 reactions and 1 gene.
The model file names no subsystems; reactions are grouped by the subsystem or pathway that their identifiers have in BiGG, VMH, KEGG or MetaCyc, so a group may be only a fragment of its pathway.

1. Chitin synthase
   UDP-N-acetyl-D-galactosamine → Chitin monomer + H+ + UDP  (cytosol)
   Genes: EHP00_1129-t39_1-p1

2. Glutamine synthetase, EC 6.3.1.2
   ATP + L-Glutamate + Ammonium → ADP + L-Glutamine + H+ + Phosphate  (cytosol)

3. Glutamate dehydrogenase (NADP), EC 1.4.1.4, 1.4.1.3, 1.4.1.13
   L-Glutamate + H2O + NADP+ ⇌ 2-Oxoglutarate + H+ + NADPH + Ammonium  (cytosol)

Subsystem: Glutamate metabolism